One subsystem of BiGGr 562_48252, a genome-scale metabolic model of Escherichia coli (genome 562.48252): 132 reactions and 102 genes.
The model file names no subsystems; reactions are grouped by the subsystem or pathway that their identifiers have in BiGG, VMH, KEGG or MetaCyc, so a group may be only a fragment of its pathway.

reaction | equation | compartment | EC | gene rule | PMID
N-acetylmuramate transport via diffusion (extracellular to periplasm) | N-Acetylmuramate [extracellular space] => N-Acetylmuramate [periplasm] | several | - | JPFDGIID_03653 or JPFDGIID_03013 or JPFDGIID_02557 or JPFDGIID_01609 | -
N-acetylmuramate transport via PEP:Pyr PTS (periplasm) | N-Acetylmuramate [periplasm] + phosphonatoenolpyruvate [cytosol] => N-acetyl-beta-muramate 6-phosphate [cytosol] + pyruvate [cytosol] | several | - | JPFDGIID_01359 and JPFDGIID_01360 and JPFDGIID_01361 and JPFDGIID_01348 | -
Nitrate reductase (Ubiquinol-8) | nitrate [periplasm] + ubiquinol-8 [cytosol] => H2O [periplasm] + nitrite [periplasm] + ubiquinone-8 [cytosol] | several | - | JPFDGIID_01620 and JPFDGIID_01623 and JPFDGIID_01621 and JPFDGIID_01619 and JPFDGIID_01622 | -
Nitrite Reductase (Menaquinole-8, periplasm) | 2 hydron [periplasm] + 3 menaquinol-8 [cytosol] + nitrite [periplasm] => 2 H2O [periplasm] + 3 menaquinone-8 [cytosol] + ammonium [periplasm] | several | - | JPFDGIID_04307 and JPFDGIID_04306 and JPFDGIID_04305 and JPFDGIID_04304 | -
DsbA protein reoxidation reaction (anaerobic) | Periplasmic protein disulfide isomerase I (reduced) [periplasm] + menaquinone-8 [cytosol] => Periplasmic protein disulfide isomerase I (oxidized) [periplasm] + menaquinol-8 [cytosol] | several | - | JPFDGIID_02789 and JPFDGIID_04593 | -
Nitrate reductase (Menaquinol-8) (periplasm) | 2 hydron [cytosol] + menaquinol-8 [cytosol] + nitrate [cytosol] => H2O [cytosol] + 2 hydron [periplasm] + menaquinone-8 [cytosol] + nitrite [cytosol] | several | - | (JPFDGIID_02468 and JPFDGIID_02467 and JPFDGIID_02469 and JPFDGIID_02470) or (JPFDGIID_02740 and JPFDGIID_02737 and JPFDGIID_02738 and JPFDGIID_02739) | -
thymidine transport in via proton symport (periplasm) | hydron [periplasm] + thymidine [periplasm] <=> hydron [cytosol] + thymidine [cytosol] | several | - | JPFDGIID_01371 | -
adenosine transport in via proton symport (periplasm) | adenosine [periplasm] + hydron [periplasm] <=> adenosine [cytosol] + hydron [cytosol] | several | - | JPFDGIID_01371 | -
cytidine transport in via proton symport (periplasm) | cytidine [periplasm] + hydron [periplasm] <=> cytidine [cytosol] + hydron [cytosol] | several | - | JPFDGIID_01371 | -
Nitrate reductase (Ubiquinol-8) (periplasm) | 2 hydron [cytosol] + nitrate [cytosol] + ubiquinol-8 [cytosol] => H2O [cytosol] + 2 hydron [periplasm] + nitrite [cytosol] + ubiquinone-8 [cytosol] | several | - | (JPFDGIID_02468 and JPFDGIID_02467 and JPFDGIID_02469 and JPFDGIID_02470) or (JPFDGIID_02740 and JPFDGIID_02737 and JPFDGIID_02738 and JPFDGIID_02739) | -
Coprogen transport via ton system (extracellular) | Coprogen [extracellular space] + hydron [periplasm] => Coprogen [periplasm] + hydron [cytosol] | several | - | JPFDGIID_02852 and JPFDGIID_02714 and JPFDGIID_00719 and JPFDGIID_00718 | -
Coprogen transport via ABC system (periplasm) | ATP(4-) [cytosol] + Coprogen [periplasm] + H2O [cytosol] => ADP(3-) [cytosol] + Coprogen [cytosol] + hydron [cytosol] + phosphate [cytosol] | several | - | JPFDGIID_03765 and JPFDGIID_03763 and JPFDGIID_03764 | -
Fe-enterobactin transport via ton system (extracellular) | Fe-enterobactin [extracellular space] + hydron [periplasm] => Fe-enterobactin [periplasm] + hydron [cytosol] | several | - | JPFDGIID_03357 and JPFDGIID_02714 and JPFDGIID_00719 and JPFDGIID_00718 | -
Fe-enterobactin transport via ABC system (periplasm) | ATP(4-) [cytosol] + Fe-enterobactin [periplasm] + H2O [cytosol] => ADP(3-) [cytosol] + Fe-enterobactin [cytosol] + hydron [cytosol] + phosphate [cytosol] | several | - | JPFDGIID_03351 and JPFDGIID_03348 and JPFDGIID_03350 and JPFDGIID_03352 | -
Ferroxamine (minus Fe3) secretion (to extracellular) | Ferroxamine minus Fe(3) [periplasm] + hydron [periplasm] => Ferroxamine minus Fe(3) [extracellular space] + hydron [cytosol] | several | - | - | -
Fe(III)hydroxamate unloaded secretion (extracellular) | Fe(III)hydoxamate, unloaded [periplasm] + hydron [periplasm] => Fe(III)hydoxamate, unloaded [extracellular space] + hydron [cytosol] | several | - | - | -
Ferroxamine (minus Fe3) secretion (to periplasm) | Ferroxamine minus Fe(3) [cytosol] + hydron [periplasm] => Ferroxamine minus Fe(3) [periplasm] + hydron [cytosol] | several | - | - | -
Ferrichrome (minus Fe) secretion (to periplasm) | Ferrichrome minus Fe(III) [cytosol] + hydron [periplasm] => Ferrichrome minus Fe(III) [periplasm] + hydron [cytosol] | several | - | - | -
Ferrichrome (minus Fe) secretion (to extracellular) | Ferrichrome minus Fe(III) [periplasm] + hydron [periplasm] => Ferrichrome minus Fe(III) [extracellular space] + hydron [cytosol] | several | - | - | -
Nitrite Reductase (Ubiquinole-8, periplasm) | 2 hydron [periplasm] + nitrite [periplasm] + 3 ubiquinol-8 [cytosol] => 2 H2O [periplasm] + ammonium [periplasm] + 3 ubiquinone-8 [cytosol] | several | - | JPFDGIID_04307 and JPFDGIID_04306 and JPFDGIID_04305 and JPFDGIID_04304 | -
GlcNAc-anhMurNAc tripeptide transport in via proton symport (periplasm) | N-Acetyl-D-glucosamine(anhydrous)N-Acetylmuramyl-tripeptide [periplasm] + hydron [periplasm] => N-Acetyl-D-glucosamine(anhydrous)N-Acetylmuramyl-tripeptide [cytosol] + hydron [cytosol] | several | - | JPFDGIID_03487 | -
GlcNAc-anhMurNAc tetrapeptide transport in via proton symport (periplasm) | N-Acetyl-D-glucosamine(anhydrous)N-Acetylmuramyl-tetrapeptide [periplasm] + hydron [periplasm] => N-Acetyl-D-glucosamine(anhydrous)N-Acetylmuramyl-tetrapeptide [cytosol] + hydron [cytosol] | several | - | JPFDGIID_03487 | -
GlcNAc-anhMurNAc transport in via proton symport (periplasm) | N-Acetyl-D-glucosamine(anhydrous)N-Acetylmuramic acid [periplasm] + hydron [periplasm] => N-Acetyl-D-glucosamine(anhydrous)N-Acetylmuramic acid [cytosol] + hydron [cytosol] | several | - | JPFDGIID_03487 | -
Coprogen unloaded secretion | Coprogen unloaded (no Fe(III)) [cytosol] + hydron [periplasm] => Coprogen unloaded (no Fe(III)) [periplasm] + hydron [cytosol] | several | - | - | -
Coprogen unloaded secretion (extracellular) | Coprogen unloaded (no Fe(III)) [periplasm] + hydron [periplasm] => Coprogen unloaded (no Fe(III)) [extracellular space] + hydron [cytosol] | several | - | - | -
Ferrichrome transport via ton system (extracellular) | Ferrichrome [extracellular space] + hydron [periplasm] => Ferrichrome [periplasm] + hydron [cytosol] | several | - | JPFDGIID_02714 and JPFDGIID_00719 and JPFDGIID_00718 and JPFDGIID_03766 | -
Ferrichrome transport via ABC system (periplasm) | ATP(4-) [cytosol] + Ferrichrome [periplasm] + H2O [cytosol] => ADP(3-) [cytosol] + Ferrichrome [cytosol] + hydron [cytosol] + phosphate [cytosol] | several | - | JPFDGIID_03763 and JPFDGIID_03764 and JPFDGIID_03765 | -
Aerobactin transport via ton system (extracellular) | Aerobactin [extracellular space] + hydron [periplasm] => Aerobactin [periplasm] + hydron [cytosol] | several | - | - | -
Aerobactin transport via ABC system (periplasm) | Aerobactin [periplasm] + ATP(4-) [cytosol] + H2O [cytosol] => ADP(3-) [cytosol] + Aerobactin [cytosol] + hydron [cytosol] + phosphate [cytosol] | several | - | JPFDGIID_03765 and JPFDGIID_03763 and JPFDGIID_03764 | -
Fe(III)hydroxamine transport via ton system (extracellular) | Fe(III)hydroxamate [extracellular space] + hydron [periplasm] => Fe(III)hydroxamate [periplasm] + hydron [cytosol] | several | - | JPFDGIID_02714 and JPFDGIID_00719 and JPFDGIID_00718 and JPFDGIID_03766 | -
Ferric-dicitrate transport via ABC system (periplasm) | ATP(4-) [cytosol] + Fe(III)hydroxamate [periplasm] + H2O [cytosol] => ADP(3-) [cytosol] + Fe(III)hydroxamate [cytosol] + hydron [cytosol] + phosphate [cytosol] | several | - | JPFDGIID_03765 and JPFDGIID_03764 and JPFDGIID_03763 | -
Fe(III)hydroxamate unloaded secretion | Fe(III)hydoxamate, unloaded [cytosol] + hydron [periplasm] => Fe(III)hydoxamate, unloaded [periplasm] + hydron [cytosol] | several | - | - | -
Ferric 2,3-dihydroxybenzoylserine transport via ton system (extracellular) | Ferric 2,3-dihydroxybenzoylserine [extracellular space] + hydron [periplasm] => Ferric 2,3-dihydroxybenzoylserine [periplasm] + hydron [cytosol] | several | - | (JPFDGIID_02714 and JPFDGIID_00719 and JPFDGIID_00718 and JPFDGIID_03141) or (JPFDGIID_02714 and JPFDGIID_00719 and JPFDGIID_00718 and JPFDGIID_01669) | -
Ferroxamine transport via ton system (extracellular) | Generic ferrioxamine-Fe-III [extracellular space] + hydron [periplasm] => Generic ferrioxamine-Fe-III [periplasm] + hydron [cytosol] | several | - | JPFDGIID_03766 and JPFDGIID_02714 and JPFDGIID_00719 and JPFDGIID_00718 | -
Ferroxamine transport via ABC system (periplasm) | ATP(4-) [cytosol] + Generic ferrioxamine-Fe-III [periplasm] + H2O [cytosol] => ADP(3-) [cytosol] + Generic ferrioxamine-Fe-III [cytosol] + hydron [cytosol] + phosphate [cytosol] | several | - | JPFDGIID_03764 and JPFDGIID_03763 and JPFDGIID_03765 | -
2,3-diaminopropionate transport in via proton symport | 2,3-diaminopropionate [periplasm] + hydron [periplasm] => 2,3-diaminopropionate [cytosol] + hydron [cytosol] | several | - | - | -
Fusidic acid transport via TolC system | Fusidic acid [periplasm] + hydron [periplasm] => Fusidic acid [extracellular space] + hydron [cytosol] | several | - | (JPFDGIID_03457 and JPFDGIID_00687 and JPFDGIID_03458) or (JPFDGIID_03457 and JPFDGIID_00687 and JPFDGIID_01316) | -
Fusidic acid transport via diffusion (extracellular to periplasm) | Fusidic acid [extracellular space] <=> Fusidic acid [periplasm] | several | - | JPFDGIID_01609 or JPFDGIID_03013 or JPFDGIID_02557 or JPFDGIID_03653 | -
Indole transport via proton symport, irreversible (periplasm) | hydron [periplasm] + 3H-indole [periplasm] => hydron [cytosol] + 3H-indole [cytosol] | several | - | JPFDGIID_00570 | -
1-O-methyl-Beta-D-glucuronate transport via proton symport (periplasm) | hydron [periplasm] + 1-O-methyl-Beta-D-glucuronate [periplasm] => hydron [cytosol] + 1-O-methyl-Beta-D-glucuronate [cytosol] | several | - | JPFDGIID_02279 | -
Ferric-dicitrate transport via ton system (extracellular) | Fe(III)dicitrate [extracellular space] + hydron [periplasm] => Fe(III)dicitrate [periplasm] + hydron [cytosol] | several | - | GAP | -
Iron transport from ferric-dicitrate via ABC system (periplasm) | ATP(4-) [cytosol] + Fe(III)dicitrate [periplasm] + H2O [cytosol] => ADP(3-) [cytosol] + 2 citrate(3-) [cytosol] + iron(3+) [cytosol] + hydron [cytosol] + phosphate [cytosol] | several | - | GAP | -
Nitrate reductase (Menaquinol-8) (periplasm) | menaquinol-8 [cytosol] + nitrate [periplasm] => H2O [periplasm] + menaquinone-8 [cytosol] + nitrite [periplasm] | several | - | JPFDGIID_01619 and JPFDGIID_01622 and JPFDGIID_01623 | -
L-ascorbate transport via PEP:Pyr PTS (periplasm) | L-ascorbic acid [periplasm] + phosphonatoenolpyruvate [cytosol] => L-ascorbate-6-phosphate [cytosol] + pyruvate [cytosol] | several | - | JPFDGIID_04184 and JPFDGIID_04186 and JPFDGIID_01361 and JPFDGIID_01360 and JPFDGIID_04185 | -
Maltotriose transport via diffusion (extracellular to periplasm) irreversible | Maltotriose [extracellular space] => Maltotriose [periplasm] | several | - | JPFDGIID_04341 | -
Maltotriose transport via ABC system (periplasm) | ATP(4-) [cytosol] + H2O [cytosol] + Maltotriose [periplasm] => ADP(3-) [cytosol] + hydron [cytosol] + Maltotriose [cytosol] + phosphate [cytosol] | several | - | JPFDGIID_04343 and JPFDGIID_04342 and JPFDGIID_04344 and JPFDGIID_04345 | -
MaltotetraoseMaltotriose transport via diffusion (extracellular to periplasm) irreversible | Maltotetraose [extracellular space] => Maltotetraose [periplasm] | several | - | JPFDGIID_04341 | -
Maltotetraose transport via ABC system (periplasm) | ATP(4-) [cytosol] + H2O [cytosol] + Maltotetraose [periplasm] => ADP(3-) [cytosol] + hydron [cytosol] + Maltotetraose [cytosol] + phosphate [cytosol] | several | - | JPFDGIID_04344 and JPFDGIID_04345 and JPFDGIID_04343 and JPFDGIID_04342 | -
MaltopentaoseMaltotriose transport via diffusion (extracellular to periplasm) irreversible | Maltopentaose [extracellular space] => Maltopentaose [periplasm] | several | - | JPFDGIID_04341 | -
Maltopentaose transport via ABC system (periplasm) | ATP(4-) [cytosol] + H2O [cytosol] + Maltopentaose [periplasm] => ADP(3-) [cytosol] + hydron [cytosol] + Maltopentaose [cytosol] + phosphate [cytosol] | several | - | JPFDGIID_04342 and JPFDGIID_04345 and JPFDGIID_04344 and JPFDGIID_04343 | -
Thiosulfate transport via diffusion (extracellular to periplasm) | Thiosulfate [extracellular space] <=> Thiosulfate [periplasm] | several | - | JPFDGIID_03653 or JPFDGIID_03013 or JPFDGIID_02557 or JPFDGIID_01609 | -
Thiosulfate transport via ABC system (periplasm) | ATP(4-) [cytosol] + H2O [cytosol] + Thiosulfate [periplasm] => ADP(3-) [cytosol] + hydron [cytosol] + phosphate [cytosol] + Thiosulfate [cytosol] | several | - | (JPFDGIID_01354 and JPFDGIID_01355 and JPFDGIID_01353 and JPFDGIID_04485) or (JPFDGIID_01355 and JPFDGIID_01352 and JPFDGIID_01353 and JPFDGIID_01354) | -
Lipid (cold) A transport via ABC system (periplasm) | ATP(4-) [cytosol] + H2O [cytosol] + Cold adapted KDO(2)-lipid (A) [cytosol] => ADP(3-) [cytosol] + hydron [cytosol] + Cold adapted KDO(2)-lipid (A) [periplasm] + phosphate [cytosol] | several | - | JPFDGIID_03028 | -
Cold lipid A transport via ABC system (periplasm to extracellular) | ATP(4-) [cytosol] + H2O [cytosol] + Cold adapted KDO(2)-lipid (A) [periplasm] => ADP(3-) [cytosol] + hydron [cytosol] + Cold adapted KDO(2)-lipid (A) [extracellular space] + phosphate [cytosol] | several | - | JPFDGIID_04116 and JPFDGIID_04117 and JPFDGIID_00531 and JPFDGIID_00529 and JPFDGIID_00530 and JPFDGIID_03859 and JPFDGIID_03299 | -
D-methionine transport via diffusion (extracellular to periplasm) | D-Methionine [extracellular space] <=> D-Methionine [periplasm] | several | - | JPFDGIID_03653 or JPFDGIID_03013 or JPFDGIID_02557 or JPFDGIID_01609 | -
D-methionine transport via ABC system (periplasm) | ATP(4-) [cytosol] + H2O [cytosol] + D-Methionine [periplasm] => ADP(3-) [cytosol] + hydron [cytosol] + D-Methionine [cytosol] + phosphate [cytosol] | several | - | JPFDGIID_03718 and JPFDGIID_03717 and JPFDGIID_03719 | -
1,4-alpha-D-glucan transport via diffusion (extracellular to periplasm) irreversible | 1,4-alpha-D-glucan [extracellular space] => 1,4-alpha-D-glucan [periplasm] | several | - | JPFDGIID_04341 | -
1,4-alpha-D-glucan transport via ABC system (periplasm) | 1,4-alpha-D-glucan [periplasm] + ATP(4-) [cytosol] + H2O [cytosol] => 1,4-alpha-D-glucan [cytosol] + ADP(3-) [cytosol] + hydron [cytosol] + phosphate [cytosol] | several | - | JPFDGIID_04345 and JPFDGIID_04343 and JPFDGIID_04342 and JPFDGIID_04344 | -
LalaDgluMdapDala (pentapeptide) transport via diffusion (extracellular to periplasm) | L-alanine-D-glutamate-meso-2,6-diaminoheptanedioate-D-alanine [extracellular space] <=> L-alanine-D-glutamate-meso-2,6-diaminoheptanedioate-D-alanine [periplasm] | several | - | JPFDGIID_03653 or JPFDGIID_03013 or JPFDGIID_02557 or JPFDGIID_01609 | -
Tetrapeptide (LalaDgluMdapDala) transport via ABC system (periplasm) | L-alanine-D-glutamate-meso-2,6-diaminoheptanedioate-D-alanine [periplasm] + ATP(4-) [cytosol] + H2O [cytosol] => L-alanine-D-glutamate-meso-2,6-diaminoheptanedioate-D-alanine [cytosol] + ADP(3-) [cytosol] + hydron [cytosol] + phosphate [cytosol] | several | - | (JPFDGIID_02723 and JPFDGIID_02719 and JPFDGIID_02722 and JPFDGIID_02721 and JPFDGIID_02720) or (JPFDGIID_01646 and JPFDGIID_01643 and JPFDGIID_01645 and JPFDGIID_01644) | -
LalaDgluMdap (tripeptide) transport via diffusion (extracellular to periplasm) | L-alanine-D-glutamate-meso-2,6-diaminoheptanedioate [extracellular space] <=> L-alanine-D-glutamate-meso-2,6-diaminoheptanedioate [periplasm] | several | - | JPFDGIID_03653 or JPFDGIID_03013 or JPFDGIID_02557 or JPFDGIID_01609 | -
Tripeptide (LalaDgluMdap) transport via ABC system (periplasm) | L-alanine-D-glutamate-meso-2,6-diaminoheptanedioate [periplasm] + ATP(4-) [cytosol] + H2O [cytosol] => L-alanine-D-glutamate-meso-2,6-diaminoheptanedioate [cytosol] + ADP(3-) [cytosol] + hydron [cytosol] + phosphate [cytosol] | several | - | (JPFDGIID_02721 and JPFDGIID_02719 and JPFDGIID_02722 and JPFDGIID_02636 and JPFDGIID_02720) or (JPFDGIID_01646 and JPFDGIID_01643 and JPFDGIID_01645 and JPFDGIID_01644) or (JPFDGIID_02721 and JPFDGIID_02719 and JPFDGIID_02720 and JPFDGIID_02722 and JPFDGIID_02723) | -
GlcNAc-anhMurNAc transport via diffusion (extracellular to periplasm) | N-Acetyl-D-glucosamine(anhydrous)N-Acetylmuramic acid [extracellular space] <=> N-Acetyl-D-glucosamine(anhydrous)N-Acetylmuramic acid [periplasm] | several | - | JPFDGIID_03653 or JPFDGIID_03013 or JPFDGIID_02557 or JPFDGIID_01609 | -
Transport (cytoplasm to periplasm) | Undecaprenyl phosphate-4-amino-4-deoxy-L-arabinose [cytosol] => Undecaprenyl phosphate-4-amino-4-deoxy-L-arabinose [periplasm] | several | - | JPFDGIID_01562 and JPFDGIID_01563 | -
2-Acyl-sn-glycero-3-phosphoethanolamine (n-C12:0) transporter via facilitated diffusion (periplasm) | 2-Acyl-sn-glycero-3-phosphoethanolamine (n-C12:0) [periplasm] => 2-Acyl-sn-glycero-3-phosphoethanolamine (n-C12:0) [cytosol] | several | - | JPFDGIID_00967 | -
2-Acyl-sn-glycero-3-phosphatidate (n-C12:0) transporter via facilitated diffusion (periplasm) | 2-dodecanoyl-sn-glycerol 3-phosphate [periplasm] => 2-dodecanoyl-sn-glycerol 3-phosphate [cytosol] | several | - | JPFDGIID_00967 | -
2-Acyl-sn-glycero-3-phosphoglycerol (n-C18:0) transporter via facilitated diffusion (periplasm) | 2-Acyl-sn-glycero-3-phosphoglycerol (n-C18:0) [periplasm] => 2-Acyl-sn-glycero-3-phosphoglycerol (n-C18:0) [cytosol] | several | - | JPFDGIID_00967 | -
2-Acyl-sn-glycero-3-phosphoglycerol (n-C14:1) transporter via facilitated diffusion (periplasm) | 2-Acyl-sn-glycero-3-phosphoglycerol (n-C14:1) [periplasm] => 2-Acyl-sn-glycero-3-phosphoglycerol (n-C14:1) [cytosol] | several | - | JPFDGIID_00967 | -
2-Acyl-sn-glycero-3-phosphoglycerol (n-C16:1) transporter via facilitated diffusion (periplasm) | 2-Acyl-sn-glycero-3-phosphoglycerol (n-C16:1) [periplasm] => 2-Acyl-sn-glycero-3-phosphoglycerol (n-C16:1) [cytosol] | several | - | JPFDGIID_00967 | -
2-Acyl-sn-glycero-3-phosphoglycerol (n-C18:1) transporter via facilitated diffusion (periplasm) | 2-Acyl-sn-glycero-3-phosphoglycerol (n-C18:1) [periplasm] => 2-Acyl-sn-glycero-3-phosphoglycerol (n-C18:1) [cytosol] | several | - | JPFDGIID_00967 | -
Phosphatidylglycerol transport via ABC system (n-C16:1, periplasm) | ATP(4-) [cytosol] + H2O [cytosol] + Phosphatidylglycerol (dihexadec-9-enoyl, n-C16:1) [cytosol] => ADP(3-) [cytosol] + hydron [cytosol] + Phosphatidylglycerol (dihexadec-9-enoyl, n-C16:1) [periplasm] + phosphate [cytosol] | several | - | JPFDGIID_03028 | -
Phosphatidylglycerophosphate transport via ABC system (n-C12:0, periplasm) | ATP(4-) [cytosol] + H2O [cytosol] + Phosphatidylglycerophosphate (didodecanoyl, n-C12:0) [cytosol] => ADP(3-) [cytosol] + hydron [cytosol] + Phosphatidylglycerophosphate (didodecanoyl, n-C12:0) [periplasm] + phosphate [cytosol] | several | - | JPFDGIID_03028 | -
Phosphatidylglycerophosphate transport via ABC system (n-C16:1, periplasm) | ATP(4-) [cytosol] + H2O [cytosol] + Phosphatidylglycerophosphate (dihexadec-9-enoyl, n-C16:1) [cytosol] => ADP(3-) [cytosol] + hydron [cytosol] + Phosphatidylglycerophosphate (dihexadec-9-enoyl, n-C16:1) [periplasm] + phosphate [cytosol] | several | - | JPFDGIID_03028 | -
Phosphatidylglycerophosphate transport via ABC system (n-C18:1, periplasm) | ATP(4-) [cytosol] + H2O [cytosol] + Phosphatidylglycerophosphate (dioctadec-11-enoyl, n-C18:1) [cytosol] => ADP(3-) [cytosol] + hydron [cytosol] + Phosphatidylglycerophosphate (dioctadec-11-enoyl, n-C18:1) [periplasm] + phosphate [cytosol] | several | - | JPFDGIID_03028 | -
Phosphatidate transport via ABC system (n-C12:0, periplasm) | ATP(4-) [cytosol] + H2O [cytosol] + 1,2-didodecanoyl-sn-glycerol 3-phosphate [cytosol] => ADP(3-) [cytosol] + hydron [cytosol] + 1,2-didodecanoyl-sn-glycerol 3-phosphate [periplasm] + phosphate [cytosol] | several | - | JPFDGIID_03028 | -
Phosphatidate transport via ABC system (n-C18:1, periplasm) | ATP(4-) [cytosol] + H2O [cytosol] + 1,2-dioctadec-11-enoyl-sn-glycerol 3-phosphate [cytosol] => ADP(3-) [cytosol] + hydron [cytosol] + 1,2-dioctadec-11-enoyl-sn-glycerol 3-phosphate [periplasm] + phosphate [cytosol] | several | - | JPFDGIID_03028 | -
2-Acyl-sn-glycero-3-phosphoglycerol (n-C14:0) transporter via facilitated diffusion (periplasm) | 2-Acyl-sn-glycero-3-phosphoglycerol (n-C14:0) [periplasm] => 2-Acyl-sn-glycero-3-phosphoglycerol (n-C14:0) [cytosol] | several | - | JPFDGIID_00967 | -
2-Acyl-sn-glycero-3-phosphoglycerol (n-C16:0) transporter via facilitated diffusion (periplasm) | 2-Acyl-sn-glycero-3-phosphoglycerol (n-C16:0) [periplasm] => 2-Acyl-sn-glycero-3-phosphoglycerol (n-C16:0) [cytosol] | several | - | JPFDGIID_00967 | -
Phosphatidylglycerol transport via ABC system (n-C16:0, periplasm) | ATP(4-) [cytosol] + H2O [cytosol] + Phosphatidylglycerol (dihexadecanoyl, n-C16:0) [cytosol] => ADP(3-) [cytosol] + hydron [cytosol] + Phosphatidylglycerol (dihexadecanoyl, n-C16:0) [periplasm] + phosphate [cytosol] | several | - | JPFDGIID_03028 | -
Phosphatidylglycerophosphate transport via ABC system (n-C14:0, periplasm) | ATP(4-) [cytosol] + H2O [cytosol] + Phosphatidylglycerophosphate (ditetradecanoyl, n-C14:0) [cytosol] => ADP(3-) [cytosol] + hydron [cytosol] + Phosphatidylglycerophosphate (ditetradecanoyl, n-C14:0) [periplasm] + phosphate [cytosol] | several | - | JPFDGIID_03028 | -
Maltohexaose transport via diffusion (extracellular to periplasm) irreversible | Maltohexaose [extracellular space] => Maltohexaose [periplasm] | several | - | JPFDGIID_04341 | -
Maltohexaose transport via ABC system (periplasm) | ATP(4-) [cytosol] + H2O [cytosol] + Maltohexaose [periplasm] => ADP(3-) [cytosol] + hydron [cytosol] + Maltohexaose [cytosol] + phosphate [cytosol] | several | - | JPFDGIID_04343 and JPFDGIID_04345 and JPFDGIID_04344 and JPFDGIID_04342 | -
2,3-diaminopropionate transport via diffusion | 2,3-diaminopropionate [extracellular space] <=> 2,3-diaminopropionate [periplasm] | several | - | JPFDGIID_03653 or JPFDGIID_03013 or JPFDGIID_02557 or JPFDGIID_01609 | -
Murein polymerizing transglycosylase | 2 undecaprenyldiphospho-N-acetyl-(N-acetylglucosaminyl)muramoyl-L-alanyl-D-gamma-glutamyl-meso-2,6-diaminopimeloyl-D-alanyl-D-alanine(4-) [cytosol] => 2 hydron [cytosol] + Two linked disacharide pentapeptide murein units (uncrosslinked, middle of chain) [periplasm] + 2 ditrans,polycis-undecaprenyl diphosphate(3-) [cytosol] | several | - | (JPFDGIID_02886 and JPFDGIID_03826 and JPFDGIID_00522) or (JPFDGIID_00359 and JPFDGIID_02886 and JPFDGIID_03826) or (JPFDGIID_01264 and JPFDGIID_02886 and JPFDGIID_03826) or (JPFDGIID_03767 and JPFDGIID_02886 and JPFDGIID_03826) | -
Murein polymerizing transglycosylase 2 (three linked units) | Two linked disacharide pentapeptide murein units (uncrosslinked, middle of chain) [periplasm] + undecaprenyldiphospho-N-acetyl-(N-acetylglucosaminyl)muramoyl-L-alanyl-D-gamma-glutamyl-meso-2,6-diaminopimeloyl-D-alanyl-D-alanine(4-) [cytosol] => hydron [cytosol] + Three linked disacharide pentapeptide murein units (uncrosslinked, middle of chain) [periplasm] + ditrans,polycis-undecaprenyl diphosphate(3-) [cytosol] | several | - | (JPFDGIID_03767 and JPFDGIID_02886 and JPFDGIID_03826) or (JPFDGIID_02886 and JPFDGIID_03826 and JPFDGIID_00522) or (JPFDGIID_00359 and JPFDGIID_02886 and JPFDGIID_03826) or (JPFDGIID_01264 and JPFDGIID_02886 and JPFDGIID_03826) | -
glucose transport via diffusion (extracellular to periplasm) | D-glucopyranose [extracellular space] <=> D-glucopyranose [periplasm] | several | - | JPFDGIID_03653 or JPFDGIID_03013 or JPFDGIID_02557 or JPFDGIID_01609 | -
Core oligosaccharide lipid A transport via ABC system (periplasm) | ATP(4-) [cytosol] + Core oligosaccharide lipid A [cytosol] + H2O [cytosol] => ADP(3-) [cytosol] + Core oligosaccharide lipid A [periplasm] + hydron [cytosol] + phosphate [cytosol] | several | - | JPFDGIID_03028 | -
Core oligosaccharide lipid A transport via ABC system (periplasm to extracellular) | ATP(4-) [cytosol] + Core oligosaccharide lipid A [periplasm] + H2O [cytosol] => ADP(3-) [cytosol] + Core oligosaccharide lipid A [extracellular space] + hydron [cytosol] + phosphate [cytosol] | several | - | JPFDGIID_03299 and JPFDGIID_00530 and JPFDGIID_04116 and JPFDGIID_00529 and JPFDGIID_00531 and JPFDGIID_03859 and JPFDGIID_04117 | -
Phosphatidylethanolamine transport via ABC system (n-C14:1, periplasm) | ATP(4-) [cytosol] + H2O [cytosol] + Phosphatidylethanolamine (ditetradec-7-enoyl, n-C14:1) [cytosol] => ADP(3-) [cytosol] + hydron [cytosol] + Phosphatidylethanolamine (ditetradec-7-enoyl, n-C14:1) [periplasm] + phosphate [cytosol] | several | - | JPFDGIID_03028 | -
Phosphatidylethanolamine transport via ABC system (n-C16:1, periplasm) | ATP(4-) [cytosol] + H2O [cytosol] + Phosphatidylethanolamine (dihexadec-9enoyl, n-C16:1) [cytosol] => ADP(3-) [cytosol] + hydron [cytosol] + Phosphatidylethanolamine (dihexadec-9enoyl, n-C16:1) [periplasm] + phosphate [cytosol] | several | - | JPFDGIID_03028 | -
Phosphatidylglycerol transport via ABC system (n-C14:0, periplasm) | ATP(4-) [cytosol] + H2O [cytosol] + Phosphatidylglycerol (ditetradecanoyl, n-C14:0) [cytosol] => ADP(3-) [cytosol] + hydron [cytosol] + Phosphatidylglycerol (ditetradecanoyl, n-C14:0) [periplasm] + phosphate [cytosol] | several | - | JPFDGIID_03028 | -
Phosphatidylglycerol transport via ABC system (n-C14:1, periplasm) | ATP(4-) [cytosol] + H2O [cytosol] + Phosphatidylglycerol (ditetradec-7-enoyl, n-C14:1) [cytosol] => ADP(3-) [cytosol] + hydron [cytosol] + Phosphatidylglycerol (ditetradec-7-enoyl, n-C14:1) [periplasm] + phosphate [cytosol] | several | - | JPFDGIID_03028 | -
Phosphatidylglycerol transport via ABC system (n-C18:0, periplasm) | ATP(4-) [cytosol] + H2O [cytosol] + Phosphatidylglycerol (dioctadecanoyl, n-C18:0) [cytosol] => ADP(3-) [cytosol] + hydron [cytosol] + Phosphatidylglycerol (dioctadecanoyl, n-C18:0) [periplasm] + phosphate [cytosol] | several | - | JPFDGIID_03028 | -
Phosphatidylglycerol transport via ABC system (n-C18:1, periplasm) | ATP(4-) [cytosol] + H2O [cytosol] + Phosphatidylglycerol (dioctadec-11-enoyl, n-C18:1) [cytosol] => ADP(3-) [cytosol] + hydron [cytosol] + Phosphatidylglycerol (dioctadec-11-enoyl, n-C18:1) [periplasm] + phosphate [cytosol] | several | - | JPFDGIID_03028 | -
Phosphatidylglycerophosphate transport via ABC system (n-C14:1, periplasm) | ATP(4-) [cytosol] + H2O [cytosol] + Phosphatidylglycerophosphate (ditetradec-7-enoyl, n-C14:1) [cytosol] => ADP(3-) [cytosol] + hydron [cytosol] + Phosphatidylglycerophosphate (ditetradec-7-enoyl, n-C14:1) [periplasm] + phosphate [cytosol] | several | - | JPFDGIID_03028 | -
Phosphatidylglycerophosphate transport via ABC system (n-C16:0, periplasm) | ATP(4-) [cytosol] + H2O [cytosol] + Phosphatidylglycerophosphate (dihexadecanoyl, n-C16:0) [cytosol] => ADP(3-) [cytosol] + hydron [cytosol] + Phosphatidylglycerophosphate (dihexadecanoyl, n-C16:0) [periplasm] + phosphate [cytosol] | several | - | JPFDGIID_03028 | -
Phosphatidylglycerophosphate transport via ABC system (n-C18:0, periplasm) | ATP(4-) [cytosol] + H2O [cytosol] + Phosphatidylglycerophosphate (dioctadecanoyl, n-C18:0) [cytosol] => ADP(3-) [cytosol] + hydron [cytosol] + Phosphatidylglycerophosphate (dioctadecanoyl, n-C18:0) [periplasm] + phosphate [cytosol] | several | - | JPFDGIID_03028 | -
Phosphatidylglycerol transport via ABC system (n-C12:0, periplasm) | ATP(4-) [cytosol] + H2O [cytosol] + Phosphatidylglycerol (didodecanoyl, n-C12:0) [cytosol] => ADP(3-) [cytosol] + hydron [cytosol] + Phosphatidylglycerol (didodecanoyl, n-C12:0) [periplasm] + phosphate [cytosol] | several | - | JPFDGIID_03028 | -
Phosphatidylethanolamine transport via ABC system (n-C14:0, periplasm) | ATP(4-) [cytosol] + H2O [cytosol] + Phosphatidylethanolamine (ditetradecanoyl, n-C14:0) [cytosol] => ADP(3-) [cytosol] + hydron [cytosol] + Phosphatidylethanolamine (ditetradecanoyl, n-C14:0) [periplasm] + phosphate [cytosol] | several | - | JPFDGIID_03028 | -
2-Acyl-sn-glycero-3-phosphoethanolamine (n-C14:1) transporter via facilitated diffusion (periplasm) | 2-Acyl-sn-glycero-3-phosphoethanolamine (n-C14:1) [periplasm] => 2-Acyl-sn-glycero-3-phosphoethanolamine (n-C14:1) [cytosol] | several | - | JPFDGIID_00967 | -
2-Acyl-sn-glycero-3-phosphoethanolamine (n-C16:1) transporter via facilitated diffusion (periplasm) | 2-Acyl-sn-glycero-3-phosphoethanolamine (n-C16:1) [periplasm] => 2-Acyl-sn-glycero-3-phosphoethanolamine (n-C16:1) [cytosol] | several | - | JPFDGIID_00967 | -
2-Acyl-sn-glycero-3-phosphatidate (n-C16:1) transporter via facilitated diffusion (periplasm) | 2-hexadec-9-enoyl-sn-glycerol 3-phosphate [periplasm] => 2-hexadec-9-enoyl-sn-glycerol 3-phosphate [cytosol] | several | - | JPFDGIID_00967 | -
2-Acyl-sn-glycero-3-phosphatidate (n-C18:1) transporter via facilitated diffusion (periplasm) | 2-octadec-11-enoyl-sn-glycerol 3-phosphate [periplasm] => 2-octadec-11-enoyl-sn-glycerol 3-phosphate [cytosol] | several | - | JPFDGIID_00967 | -
2-Acyl-sn-glycero-3-phosphoglycerol (n-C12:0) transporter via facilitated diffusion (periplasm) | 2-Acyl-sn-glycero-3-phosphoglycerol (n-C12:0) [periplasm] => 2-Acyl-sn-glycero-3-phosphoglycerol (n-C12:0) [cytosol] | several | - | JPFDGIID_00967 | -
Phosphatidate transport via ABC system (n-C14:1, periplasm) | ATP(4-) [cytosol] + H2O [cytosol] + 1,2-ditetradec-7-enoyl-sn-glycerol 3-phosphate [cytosol] => ADP(3-) [cytosol] + hydron [cytosol] + 1,2-ditetradec-7-enoyl-sn-glycerol 3-phosphate [periplasm] + phosphate [cytosol] | several | - | JPFDGIID_03028 | -
Phosphatidate transport via ABC system (n-C16:1, periplasm) | ATP(4-) [cytosol] + H2O [cytosol] + 1,2-dihexadec-9-enoyl-sn-glycerol 3-phosphate [cytosol] => ADP(3-) [cytosol] + hydron [cytosol] + 1,2-dihexadec-9-enoyl-sn-glycerol 3-phosphate [periplasm] + phosphate [cytosol] | several | - | JPFDGIID_03028 | -
Phosphatidate transport via ABC system (n-C18:0, periplasm) | ATP(4-) [cytosol] + H2O [cytosol] + 1,2-dioctadecanoyl-sn-glycerol 3-phosphate [cytosol] => ADP(3-) [cytosol] + hydron [cytosol] + 1,2-dioctadecanoyl-sn-glycerol 3-phosphate [periplasm] + phosphate [cytosol] | several | - | JPFDGIID_03028 | -
Phosphatidylethanolamine transport via ABC system (n-C12:0, periplasm) | ATP(4-) [cytosol] + H2O [cytosol] + Phosphatidylethanolamine (didodecanoyl, n-C12:0) [cytosol] => ADP(3-) [cytosol] + hydron [cytosol] + Phosphatidylethanolamine (didodecanoyl, n-C12:0) [periplasm] + phosphate [cytosol] | several | - | JPFDGIID_03028 | -
DsbA protein reoxidation reaction (aerobic) | Periplasmic protein disulfide isomerase I (reduced) [periplasm] + ubiquinone-8 [cytosol] => Periplasmic protein disulfide isomerase I (oxidized) [periplasm] + ubiquinol-8 [cytosol] | several | - | JPFDGIID_02789 and JPFDGIID_04593 | -
Thiol:disulfide reductase (DsbC) | Protein disulfide isomerase II (oxidized) [periplasm] + Fused thiol:disulfide interchange protein (reduced) [cytosol] => Protein disulfide isomerase II (reduced) [periplasm] + Fused thiol:disulfide interchange protein (oxidized) [cytosol] | several | - | JPFDGIID_00927 and JPFDGIID_04244 | -
2-Acyl-sn-glycero-3-phosphoethanolamine (n-C18:1) transporter via facilitated diffusion (periplasm) | 2-Acyl-sn-glycero-3-phosphoethanolamine (n-C18:1) [periplasm] => 2-Acyl-sn-glycero-3-phosphoethanolamine (n-C18:1) [cytosol] | several | - | JPFDGIID_00967 | -
2-Acyl-sn-glycero-3-phosphatidate (n-C14:0) transporter via facilitated diffusion (periplasm) | 2-tetradecanoyl-sn-glycerol 3-phosphate [periplasm] => 2-tetradecanoyl-sn-glycerol 3-phosphate [cytosol] | several | - | JPFDGIID_00967 | -
2-Acyl-sn-glycero-3-phosphatidate (n-C16:0) transporter via facilitated diffusion (periplasm) | 2-hexadecanoyl-sn-glycerol 3-phosphate [periplasm] => 2-hexadecanoyl-sn-glycerol 3-phosphate [cytosol] | several | - | JPFDGIID_00967 | -
2-Acyl-sn-glycero-3-phosphatidate (n-C18:0) transporter via facilitated diffusion (periplasm) | 2-octadecanoyl-sn-glycerol 3-phosphate [periplasm] => 2-octadecanoyl-sn-glycerol 3-phosphate [cytosol] | several | - | JPFDGIID_00967 | -
2-Acyl-sn-glycero-3-phosphatidate (n-C14:1) transporter via facilitated diffusion (periplasm) | 2-tetradec-7-enoyl-sn-glycerol 3-phosphate [periplasm] => 2-tetradec-7-enoyl-sn-glycerol 3-phosphate [cytosol] | several | - | JPFDGIID_00967 | -
Phosphatidylethanolamine transport via ABC system (n-C18:1, periplasm) | ATP(4-) [cytosol] + H2O [cytosol] + Phosphatidylethanolamine (dioctadec-11-enoyl, n-C18:1) [cytosol] => ADP(3-) [cytosol] + hydron [cytosol] + Phosphatidylethanolamine (dioctadec-11-enoyl, n-C18:1) [periplasm] + phosphate [cytosol] | several | - | JPFDGIID_03028 | -
Thiol:disulfide reductase (DsbG) | Fused thiol:disulfide interchange protein (reduced) [cytosol] + Periplasmic disulfide isomerase/thiol-disulphide oxidase (oxidized) [periplasm] => Fused thiol:disulfide interchange protein (oxidized) [cytosol] + Periplasmic disulfide isomerase/thiol-disulphide oxidase (reduced) [periplasm] | several | - | JPFDGIID_03334 and JPFDGIID_04244 | -
Arabinose modified core oligosaccharide lipid A transport via ABC system (periplasm to extracellular) | 4-Amino-4-deoxy-L-arabinose modified core oligosaccharide lipid A [periplasm] + ATP(4-) [cytosol] + H2O [cytosol] => 4-Amino-4-deoxy-L-arabinose modified core oligosaccharide lipid A [extracellular space] + ADP(3-) [cytosol] + hydron [cytosol] + phosphate [cytosol] | several | - | JPFDGIID_04116 and JPFDGIID_04117 and JPFDGIID_00531 and JPFDGIID_00529 and JPFDGIID_00530 and JPFDGIID_03859 and JPFDGIID_03299 | -
Enterobacterial common antigen (x4) core oligosaccharide lipid A transport via ABC system (periplasm to extracellular) | ATP(4-) [cytosol] + (enterobacterial common antigen)x4 core oligosaccharide lipid A [periplasm] + H2O [cytosol] => ADP(3-) [cytosol] + (enterobacterial common antigen)x4 core oligosaccharide lipid A [extracellular space] + hydron [cytosol] + phosphate [cytosol] | several | - | JPFDGIID_04116 and JPFDGIID_04117 and JPFDGIID_00531 and JPFDGIID_00529 and JPFDGIID_00530 and JPFDGIID_03859 and JPFDGIID_03299 | -
Core oligosaccharide lipid A diphosphate transport via ABC system (periplasm to extracellular) | ATP(4-) [cytosol] + Core oligosaccharide lipid A diphosphate [periplasm] + H2O [cytosol] => ADP(3-) [cytosol] + Core oligosaccharide lipid A diphosphate [extracellular space] + hydron [cytosol] + phosphate [cytosol] | several | - | JPFDGIID_04116 and JPFDGIID_04117 and JPFDGIID_00531 and JPFDGIID_00529 and JPFDGIID_00530 and JPFDGIID_03859 and JPFDGIID_03299 | -
23dhbsz3 Fe III transport via ABC system periplasm | ATP(4-) [cytosol] + 2-3-dihydroxybenzoylserine trimer-Fe-III [periplasm] + H2O [cytosol] => ADP(3-) [cytosol] + 2-3-dihydroxybenzoylserine trimer-Fe-III [cytosol] + hydron [cytosol] + phosphate [cytosol] | several | - | JPFDGIID_03352 and JPFDGIID_03351 and JPFDGIID_03350 and JPFDGIID_03348 | -
FAD transporter, periplasm | FAD [cytosol] => FAD [periplasm] | several | - | JPFDGIID_01896 | -
Transport of poly-?-1,6-N-acetyl-D-glucosamine (poly-?-1,6-N-acetyl-D-glucosamine synthase) | Poly-?-1,6-N-acetyl-D-glucosamine [cytosol] => Poly-?-1,6-N-acetyl-D-glucosamine [periplasm] | several | - | JPFDGIID_02929 and JPFDGIID_02928 | -
FAD transport, outer membrane | FAD [periplasm] <=> FAD [extracellular space] | several | - | JPFDGIID_03653 or JPFDGIID_01609 or JPFDGIID_02557 or JPFDGIID_03013 | -
1-O-methyl-Beta-D-glucuronate via diffusion (extracellular) | 1-O-methyl-Beta-D-glucuronate [extracellular space] <=> 1-O-methyl-Beta-D-glucuronate [periplasm] | several | - | JPFDGIID_02557 or JPFDGIID_03653 or JPFDGIID_01609 or JPFDGIID_03013 | -
FMN transporter, periplasm | FMN [cytosol] => FMN [periplasm] | several | - | JPFDGIID_01896 | -
FMN transport, outer membrane | FMN [periplasm] <=> FMN [extracellular space] | several | - | JPFDGIID_03013 or JPFDGIID_03653 or JPFDGIID_01609 or JPFDGIID_02557 | -
manganese transport in via permease (no H+) | manganese(2+) [cytosol] => manganese(2+) [periplasm] | several | - | JPFDGIID_02071 | -
O16 antigen (x4) core oligosaccharide lipid A transport via ABC system (periplasm to extracellular) | ATP(4-) [cytosol] + H2O [cytosol] + (O16 antigen)x4 core oligosaccharide lipid A [periplasm] => ADP(3-) [cytosol] + hydron [cytosol] + (O16 antigen)x4 core oligosaccharide lipid A [extracellular space] + phosphate [cytosol] | several | - | JPFDGIID_04116 and JPFDGIID_04117 and JPFDGIID_00531 and JPFDGIID_00529 and JPFDGIID_00530 and JPFDGIID_03859 and JPFDGIID_03299 | -
Phosphoethanolamine lipid A transport via ABC system (periplasm to extracellular) | ATP(4-) [cytosol] + Phosphoethanolamine KDO(2)-lipid (A) [periplasm] + H2O [cytosol] => ADP(3-) [cytosol] + Phosphoethanolamine KDO(2)-lipid (A) [extracellular space] + hydron [cytosol] + phosphate [cytosol] | several | - | JPFDGIID_04116 and JPFDGIID_04117 and JPFDGIID_00531 and JPFDGIID_00529 and JPFDGIID_00530 and JPFDGIID_03859 and JPFDGIID_03299 | -
O16 antigen (flippase, cytoplasm to periplasm) | O16 antigen undecaprenyl diphosphate [cytosol] => O16 antigen undecaprenyl diphosphate [periplasm] | several | - | GAP | -
Phosphoethanolamine lipid IVa transport via vector periplasm to extracellular | 1' Phosphoethanolamin lipidIVa [periplasm] => Periplasmic lipid A binding protein [periplasm] + 1' Phosphoethanolamin lipidIVa [extracellular space] | several | - | JPFDGIID_02529 | -

Genes: JPFDGIID_03653, JPFDGIID_03013, JPFDGIID_02557, JPFDGIID_01609, JPFDGIID_01354, JPFDGIID_01355, JPFDGIID_01353, JPFDGIID_04485, JPFDGIID_01352, JPFDGIID_01620, JPFDGIID_01623, JPFDGIID_01621, JPFDGIID_01619, JPFDGIID_01622, JPFDGIID_02468, JPFDGIID_02467, JPFDGIID_02469, JPFDGIID_02470, JPFDGIID_02740, JPFDGIID_02737, JPFDGIID_02738, JPFDGIID_02739, JPFDGIID_01371, JPFDGIID_03764, JPFDGIID_03763, JPFDGIID_03765, JPFDGIID_03351, JPFDGIID_03348, JPFDGIID_03350, JPFDGIID_03352, JPFDGIID_04184, JPFDGIID_04186, JPFDGIID_01361, JPFDGIID_01360, JPFDGIID_04185, JPFDGIID_02852, JPFDGIID_02714, JPFDGIID_00719, JPFDGIID_00718, JPFDGIID_03357, JPFDGIID_04341, JPFDGIID_03028, JPFDGIID_04307, JPFDGIID_04306, JPFDGIID_04305, JPFDGIID_04304, JPFDGIID_02721, JPFDGIID_02719, JPFDGIID_02722, JPFDGIID_02636, JPFDGIID_02720, JPFDGIID_01646, JPFDGIID_01643, JPFDGIID_01645, JPFDGIID_01644, JPFDGIID_02723, JPFDGIID_03487, JPFDGIID_04343, JPFDGIID_04345, JPFDGIID_04344, JPFDGIID_04342, JPFDGIID_03718, JPFDGIID_03717, JPFDGIID_03719, JPFDGIID_03766, JPFDGIID_01359, JPFDGIID_01348, JPFDGIID_01562, JPFDGIID_01563, JPFDGIID_00967, JPFDGIID_03141, JPFDGIID_01669, JPFDGIID_02886, JPFDGIID_03826, JPFDGIID_00522, JPFDGIID_00359, JPFDGIID_01264, JPFDGIID_03767, JPFDGIID_02789, JPFDGIID_04593, JPFDGIID_00927, JPFDGIID_04244, JPFDGIID_03334, JPFDGIID_04116, JPFDGIID_04117, JPFDGIID_00531, JPFDGIID_00529, JPFDGIID_00530, JPFDGIID_03859, JPFDGIID_03299, JPFDGIID_03457, JPFDGIID_00687, JPFDGIID_03458, JPFDGIID_01316, JPFDGIID_01896, JPFDGIID_02929, JPFDGIID_02928, JPFDGIID_00570, JPFDGIID_02279, JPFDGIID_02071, GAP, JPFDGIID_02529

Subsystem: Transport